One subsystem of 1262797.0 (lanl/friendlyNets), a genome-scale metabolic model of Clostridium sp. CAG:349: 9 reactions and 8 genes.
The model file names no subsystems; reactions are grouped by the subsystem or pathway that their identifiers have in BiGG, VMH, KEGG or MetaCyc, so a group may be only a fragment of its pathway.

1. ATP:alpha-D-glucose-1-phosphate adenylyltransferase, EC 2.7.7.27
   ATP + Glucose-1-phosphate → ADPglucose + PPi  (cytosol)
   Genes: CDD09853.1 and CDD09852.1

2. alpha,alpha-Trehalose-6-phosphate phosphoglucohydrolase, EC 3.2.1.122, 3.2.1.93
   Trehalose 6-phosphate + H2O ⇌ D-glucose-6-phosphate + D-Glucose  (cytosol)
   Genes: CDD10712.1

3. Amylomaltase (maltotetraose), EC 2.4.1.25, 2.4.1.8, 3.2.1.20
   Maltose + Maltotetraose ⇌ D-Glucose + Maltopentaose  (cytosol)
   Genes: CDD09691.1

4. Maltose:phosphate 1-beta-D-glucosyltransferase, EC 2.4.1.8
   Phosphate + Maltose ⇌ beta-D-Glucose 1-phosphate + D-Glucose  (cytosol)
   Genes: CDD09848.1

5. Amylomaltase (maltopentaose), EC 2.4.1.25, 2.4.1.8, 3.2.1.20
   Maltose + Maltopentaose ⇌ Maltohexaose + D-Glucose  (cytosol)
   Genes: CDD09691.1

6. Amylomaltase (maltotriose), EC 2.4.1.25, 2.4.1.8, 3.2.1.20
   Amylotriose + Maltose ⇌ D-Glucose + Maltotetraose  (cytosol)
   Genes: CDD09691.1

7. Maltodextrin glucosidase (maltotriose), EC 2.4.1.8, 3.2.1.20
   H2O + Amylotriose ⇌ D-Glucose + Maltose  (cytosol)
   Genes: CDD10509.1

8. maltose glucohydrolase, EC 3.2.1.20
   H2O + Maltose → 2 D-Glucose  (cytosol)
   Genes: CDD10509.1

9. cellobiose glucohydrolase, EC 3.2.1.21, 3.2.1.74
   CELB + H2O → 2 D-Glucose  (cytosol)
   Genes: CDD09117.1 or CDD09230.1

Genes: CDD10509.1, CDD09691.1, CDD09853.1, CDD09852.1, CDD09848.1, CDD10712.1, CDD09117.1, CDD09230.1

Subsystem: Starch and sucrose metabolism